One subsystem of Path2Models BMID000000141519, a genome-scale metabolic model of Escherichia coli O103:H2 (strain 12009 / EHEC): 9 reactions and 14 genes.
The model assigns no subsystems; reactions are grouped by the KEGG pathway of their KEGG reaction, so a group may be only a fragment of its pathway. Arrows are two-way because the pipeline did not curate directions.

reaction | equation | compartment | EC | gene rule | PMID
(S)-3-Hydroxybutanoyl-CoA hydro-lyase | H2O + crotonoyl-CoA(4-) ⇌ (S)-3-hydroxybutanoyl-CoA(4-) | intracellular | 4.2.1.-, 4.2.1.116, 4.2.1.17, 4.2.1.55 | ECO103_1530 or ECO103_2805 or ECO103_4319 or MetaCyc_GJA9_1569_MONOMER or MetaCyc_GJA9_4473_MONOMER | -
(S)-3-Hydroxybutanoyl-CoA:NAD+ oxidoreductase | H(+) + NADH(2-) + acetoacetyl-CoA(4-) ⇌ (S)-3-hydroxybutanoyl-CoA(4-) + NAD(+) | intracellular | 1.1.1.157, 1.1.1.211, 1.1.1.35 | ECO103_2805 or ECO103_4319 or ECO103_1532 | -
2-oxoadipate dehydrogenase complex | CoA + 2-oxoadipate(2-) + NAD(+) ⇌ NADH(2-) + CO(2) + glutaryl-CoA(5-) | intracellular | 1.2.1.52, 1.2.4.2, 1.8.1.4, 2.3.1.61 | ECO103_0719 | -
L-tryptophan:oxygen 2-oxidoreductase (decarboxylating) | dioxygen + L-tryptophan zwitterion ⇌ CO(2) + H2O + indole-3-acetamide | intracellular | 1.13.12.3 | - | -
Indole-3-acetamide hydro-lyase | indole-3-acetamide ⇌ indole-3-acetonitrile + H2O | intracellular | 4.2.1.84 | - | -
Indole-3-acetamide amidohydrolase | H2O + indole-3-acetamide ⇌ NH4(+) + indole-3-acetate | intracellular | 3.5.1.4 | MetaCyc_GJA9_646_MONOMER or MetaCyc_GJA9_5167_MONOMER | -
L-tryptophan indole-lyase (deaminating; pyruvate-forming) | H2O + L-tryptophan zwitterion ⇌ NH4(+) + pyruvate + indole | intracellular | 4.1.99.1 | ECO103_4450 or MetaCyc_GJA9_4615_MONOMER | -
Acetyl-CoA:acetyl-CoA C-acetyltransferase | CoA + acetoacetyl-CoA(4-) ⇌ 2 acetyl-CoA(4-) | intracellular | 2.3.1.16, 2.3.1.9 | ECO103_3404 | -
R02670 | 2 H(+) + 2 hydrogen peroxide + 2 superoxide + Cinnavalininate ⇌ 2 3-hydroxyanthranilate + 4 dioxygen | intracellular | 1.11.1.21, 1.11.1.6 | ECO103_1925 or ECO103_4699 | -

Genes: ECO103_2805, ECO103_4319, ECO103_1532, ECO103_1530, MetaCyc_GJA9_1569_MONOMER, MetaCyc_GJA9_4473_MONOMER, ECO103_3404, ECO103_1925, ECO103_4699, ECO103_0719, ECO103_4450, MetaCyc_GJA9_4615_MONOMER, MetaCyc_GJA9_646_MONOMER, MetaCyc_GJA9_5167_MONOMER

Subsystem: Tryptophan metabolism